Thiamine metabolism in Yarrowia lipolytica
Subsystem of v4.1.2 (Halion1/dFBA-Y.lipo), a genome-scale metabolic model of Yarrowia lipolytica. It holds 13 reactions and 7 genes.

1. acid phosphatase (secreted), EC 3.1.3.2
   H2O + FMN -> phosphate + riboflavin  (extracellular)
   Genes: YALI0C06930g
   Evidence: PMID 13405892
   Note: Reaction curated in iYali4.0

2. adenylate kinase, EC 2.7.4.3
   AMP + ATP -> 2 ADP  (cytoplasm)
   Genes: YALI0B00704g
   Note: Reaction included due to bidirectional BLAST with S. cerevisiae gene, added by getModelFromHomology

3. adenylate kinase, EC 2.7.4.10
   AMP + ATP -> 2 ADP  (mitochondrion)
   Genes: YALI0F26521g
   Note: Reaction included due to orthology and bidirectional BLAST with S. cerevisiae gene, added by getModelFromHomology

4. adenylate kinase (GTP), EC 2.7.4.10
   AMP + GTP <-> ADP + GDP  (mitochondrion)
   Genes: YALI0F26521g
   Note: Reaction included due to orthology and bidirectional BLAST with S. cerevisiae gene, added by getModelFromHomology

5. alkaline phosphatase (dihydroneopterin), EC 3.1.3.1, 3.1.3.54, 3.1.7.6
   7,8-dihydroneopterin 3'-triphosphate + 3 H2O -> 7,8-dihydroneopterin + 2 H+ + 3 phosphate  (cytoplasm)
   Genes: YALI0F16709g
   Note: Reaction included due to orthology and bidirectional BLAST with S. cerevisiae gene, added by getModelFromHomology

6. hydroxyethylthiazole kinase, EC 2.5.1.3, 2.7.1.50
   5-(2-hydroxyethyl)-4-methylthiazole + ATP -> 4-methyl-5-(2-phosphonooxyethyl)thiazole + ADP + H+  (cytoplasm)
   Genes: YALI0C15554g
   Note: Reaction included due to orthology with S. cerevisiae gene, added by getModelFromHomology

7. thiamine-phosphate diphosphorylase, EC 2.5.1.3, 2.7.1.50
   4-amino-2-methyl-5-diphosphomethylpyrimidine + 4-methyl-5-(2-phosphonooxyethyl)thiazole + H+ -> diphosphate + TMP  (cytoplasm)
   Genes: YALI0C15554g
   Note: Reaction included due to orthology with S. cerevisiae gene, added by getModelFromHomology

8. hydroxymethylpyrimidine kinase (ATP), EC 2.7.1.49, 2.7.4.7
   4-amino-5-hydroxymethyl-2-methylpyrimidine + ATP -> 4-amino-2-methyl-5-phosphomethylpyrimidine + ADP + H+  (cytoplasm)
   Genes: YALI0E04224g
   Note: Reaction included due to orthology with S. cerevisiae gene, added by getModelFromHomology

9. phosphomethylpyrimidine kinase, EC 2.7.1.49, 2.7.4.7
   4-amino-2-methyl-5-phosphomethylpyrimidine + ATP -> 4-amino-2-methyl-5-diphosphomethylpyrimidine + ADP  (cytoplasm)
   Genes: YALI0E04224g
   Evidence: PMID 10383756
   Note: Reaction included due to orthology with S. cerevisiae gene, added by getModelFromHomology

10. thiamin diphosphatase, EC 3.1.3.2
   2 H2O + TDP -> H+ + 2 phosphate + thiamine  (extracellular)
   Genes: YALI0C06930g
   Note: Reaction curated in iYali4.0

11. thiamin phosphatase, EC 3.1.3.2
   H2O + TMP -> phosphate + thiamine  (extracellular)
   Genes: YALI0C06930g
   Note: Reaction curated in iYali4.0

12. thiamine diphosphokinase, EC 2.7.6.2
   ATP + thiamine -> AMP + H+ + TDP  (cytoplasm)
   Genes: YALI0E21351g
   Note: Reaction included due to orthology with S. cerevisiae gene, added by getModelFromHomology

13. thiamine-diphosphate kinase, EC 2.7.6.2
   ATP + TDP -> ADP + TTP  (cytoplasm)
   Genes: YALI0E21351g
   Note: Reaction included due to orthology with S. cerevisiae gene, added by getModelFromHomology

Genes: YALI0C06930g, YALI0B00704g, YALI0F26521g, YALI0F16709g, YALI0C15554g, YALI0E04224g, YALI0E21351g